Fructose and mannose metabolism - Pantoea sp. X85
KEGG pathway pane00051
Organism: Pantoea sp. X85 (Prokaryotes > Bacteria > Enterobacteria > Pantoea)
Projected from a reference pathway through KEGG orthologs, so not all of it need apply to this organism.
Only part of this genome's gene assignments is listed here.
Class: Metabolism > Carbohydrate metabolism

## Reactions
D-Fructose 6-phosphate <=> D-Mannose 6-phosphate. D-Mannose 6-phosphate <=> D-Fructose 6-phosphate (R00772, EC 5.3.1.8). Catalysed by mannose-6-phosphate isomerase: manA (P6287_08885).
D-Fructose => D-Fructose 6-phosphate. ATP + D-Fructose <=> ADP + D-Fructose 6-phosphate (R00760, EC 2.7.1.4). Catalysed by fructokinase: mak (P6287_04680).
D-Fructose 6-phosphate => D-Fructose 1,6-bisphosphate. ATP + D-Fructose 6-phosphate <=> ADP + D-Fructose 1,6-bisphosphate (R00756, EC 2.7.1.11). Catalysed by 6-phosphofructokinase 1: pfkA (P6287_18895).
D-Fructose 1,6-bisphosphate => D-Fructose 6-phosphate. D-Fructose 1,6-bisphosphate + H2O <=> D-Fructose 6-phosphate + Orthophosphate (R00762, EC 3.1.3.11). Catalysed by fructose-1,6-bisphosphatase II: glpX (P6287_18800); fructose-1,6-bisphosphatase I: fbp (P6287_16975).
D-Fructose 1,6-bisphosphate <=> D-Glyceraldehyde 3-phosphate. D-Fructose 1,6-bisphosphate <=> Glycerone phosphate + D-Glyceraldehyde 3-phosphate (R01068, EC 4.1.2.13). Catalysed by fructose-bisphosphate aldolase, class II: P6287_09075; fructose-bisphosphate aldolase, class I: fbaB (P6287_12560).
D-Glyceraldehyde 3-phosphate <=> Glycerone phosphate (R01015, EC 5.3.1.1). Catalysed by triosephosphate isomerase (TIM): tpiA (P6287_18820).
D-Fructose 1-phosphate <=> Glycerone phosphate + D-Glyceraldehyde (R02568, EC 4.1.2.13). Catalysed by fructose-bisphosphate aldolase, class II: P6287_09075; fructose-bisphosphate aldolase, class I: fbaB.
D-Fructose 1-phosphate => D-Fructose 1,6-bisphosphate. ATP + D-Fructose 1-phosphate <=> ADP + D-Fructose 1,6-bisphosphate (R13203, EC 2.7.1.56). Catalysed by 1-phosphofructokinase: fruK (P6287_12750).
D-Fructose => D-Fructose 1-phosphate. Protein N(pi)-phospho-L-histidine + D-Fructose <=> Protein histidine + D-Fructose 1-phosphate (R03232, EC 2.7.1.202). Catalysed by fructose PTS system EIIB component: P6287_16480.
D-Mannose => D-Mannose 6-phosphate. Protein N(pi)-phospho-L-histidine + D-Mannose <=> Protein histidine + D-Mannose 6-phosphate (R02630, EC 2.7.1.191). Catalysed by mannose PTS system EIIAB component: manX (P6287_10710); mannose PTS system EIIC component: P6287_10715.
L-Rhamnulose => L-Rhamnulose 1-phosphate. ATP + L-Rhamnulose <=> ADP + L-Rhamnulose 1-phosphate (R03014, EC 2.7.1.5). Catalysed by rhamnulokinase: rhaB (P6287_09815).
L-Rhamnulose 1-phosphate => (S)-Lactaldehyde + Glycerone phosphate. L-Rhamnulose 1-phosphate <=> Glycerone phosphate + (S)-Lactaldehyde (R02263, EC 4.1.2.19). Catalysed by rhamnulose-1-phosphate aldolase: rhaD (P6287_09805).
L-Rhamnonate => 2-Dehydro-3-deoxy-L-rhamnonate. L-Rhamnonate <=> 2-Dehydro-3-deoxy-L-rhamnonate + H2O (R03774, EC 4.2.1.90). Catalysed by L-rhamnonate dehydratase: rhmD (P6287_18165).
2-Dehydro-3-deoxy-L-rhamnonate => (S)-Lactaldehyde. 2-Dehydro-3-deoxy-L-rhamnonate <=> (S)-Lactaldehyde + Pyruvate (R02261, EC 4.1.2.53). Catalysed by 2-dehydro-3-deoxy-L-rhamnonate aldolase: yfaU (P6287_18155).
D-Allose => D-Allose 6-phosphate. ATP + D-Allose <=> ADP + D-Allose 6-phosphate (R03576, EC 2.7.1.55). Catalysed by allose kinase: alsK (P6287_14080).
D-Allulose 6-phosphate <=> D-Fructose 6-phosphate (R09031, EC 5.1.3.-). Catalysed by D-allulose-6-phosphate 3-epimerase: alsE (P6287_00410), alsE (P6287_14075).
D-Mannitol 1-phosphate <=> D-Fructose 6-phosphate. D-Mannitol 1-phosphate + NAD+ <=> D-Fructose 6-phosphate + NADH + H+ (R00758, EC 1.1.1.17). Catalysed by mannitol-1-phosphate 5-dehydrogenase: mtlD (P6287_00455).
Mannitol <=> D-Fructose. Mannitol + NAD+ <=> D-Fructose + NADH + H+ (R00868, EC 1.1.1.11). Catalysed by D-arabinitol 4-dehydrogenase: P6287_13140.
D-Mannitol 1-phosphate <=> Mannitol. D-Mannitol 1-phosphate + H2O <=> Mannitol + Orthophosphate (R02167, EC 3.1.3.22). Catalysed by mannitol-1-/sugar-/sorbitol-6-/2-deoxyglucose-6-phosphatase: hxpB (P6287_08405).
